One subsystem of SRR9206118.asm1 (Gibbons-Lab/2021_microbiome_course_data), a genome-scale metabolic model of an organism or community that the file does not name: 4 reactions and 4 genes.
The model file names no subsystems; reactions are grouped by the subsystem or pathway that their identifiers have in BiGG, VMH, KEGG or MetaCyc, so a group may be only a fragment of its pathway.

1. Malic enzyme (NAD), EC 1.1.1.38, 1.1.1.39
   L-Malate + Nicotinamide adenine dinucleotide → CO2 + Nicotinamide adenine dinucleotide - reduced + Pyruvate  (cytosol)
   Genes: k141_84_11

2. Malic enzyme (NADP), EC 1.1.1.40
   L-Malate + Nicotinamide adenine dinucleotide phosphate → CO2 + Nicotinamide adenine dinucleotide phosphate - reduced + Pyruvate  (cytosol)
   Genes: k141_84_11

3. Inorganic diphosphatase, EC 3.6.1.1
   H2O + Diphosphate → H+ + 2 Phosphate  (cytosol)
   Genes: k141_151_25 or k141_166_50

4. Phosphoenolpyruvate carboxykinase, EC 4.1.1.49
   ATP + Oxaloacetate → ADP + CO2 + Phosphoenolpyruvate  (cytosol)
   Genes: k141_68_50

Subsystem: Anaplerotic Reactions